De Novo Triacylglycerol Biosynthesis TG(20:4(8Z,11Z,14Z,17Z)/22:5(4Z,7Z,10Z,13Z,16Z)/24:0) (SMP0092193, PW093214)

Organism: Rattus norvegicus
Category: Metabolic

Summary
A triglyceride (TG, triacylglycerol, TAG, or triacylglyceride) is an ester derived from glycerol and three fatty acids. Triglycerides are the main constituents of body fat in humans and other animals, as well as vegetable fat. They are also present in the blood to enable the bidirectional transference of adipose fat and blood glucose from the liver, and are a major component of human skin oils (Wikipedia). De novo biosynthesis of triglycerides is also known as the phosphatidic acid pathway, and it is mainly associated with the liver and adipose tissue. All membrane-localized enzymes are coloured dark green in the image. First, dihydroxyacetone phosphate (or glycerone phosphate) from glycolysis is used by the cytosolic enzyme glycerol-3-phosphate dehydrogenase [NAD(+)] to synthesize sn-glycerol 3-phosphate. Second, the mitochondrial outer membrane enzyme glycerol-3-phosphate acyltransferase esterifies an acyl-group to the sn-1 position of sn-glycerol 3-phosphate to form 1-acyl-sn-glycerol 3-phosphate (lysophosphatidic acid or LPA). The next three steps are localized to the endoplasmic reticulum membrane. The enzyme 1-acyl-sn-glycerol-3-phosphate acyltransferase converts LPA into phosphatidic acid (1,2-diacyl-sn-glycerol 3-phosphate) by esterifying an acyl-group to the sn-2 position of the glycerol backbone. Next, magnesium-dependent phosphatidate phosphatase catalyzes the conversion of phosphatidic acid into diacylglycerol. Last, the enzyme diacylglycerol O-acyltransferase synthesizes triacylglycerol from diacylglycerol and a fatty acyl-CoA.

Reactions and transport
1. NADH + Dihydroxyacetone phosphate + Hydrogen Ion => NAD + Glycerol 3-phosphate; catalysed by Glycerol-3-phosphate dehydrogenase [NAD(+)], cytoplasmic (Gpd1l)
2. Eicosatetraenoyl-CoA + Glycerol 3-phosphate => Coenzyme A + LPA(20:4(8Z,11Z,14Z,17Z)/0:0); catalysed by Glycerol-3-phosphate acyltransferase 2, mitochondrial (Gpat2)
3. Transport: LPA(20:4(8Z,11Z,14Z,17Z)/0:0) [Mitochondrial Outer Membrane] => LPA(20:4(8Z,11Z,14Z,17Z)/0:0) [Endoplasmic Reticulum Membrane]
4. Osbondoyl-CoA + LPA(20:4(8Z,11Z,14Z,17Z)/0:0) => Coenzyme A + PA(20:4(8Z,11Z,14Z,17Z)/22:5(4Z,7Z,10Z,13Z,16Z)); catalysed by 1-acylglycerol-3-phosphate O-acyltransferase 1
5. Water + PA(20:4(8Z,11Z,14Z,17Z)/22:5(4Z,7Z,10Z,13Z,16Z)) => DG(20:4(8Z,11Z,14Z,17Z)/22:5(4Z,7Z,10Z,13Z,16Z)/0:0) + Phosphate; catalysed by Lipin 2
6. Tetracosanoyl-CoA + DG(20:4(8Z,11Z,14Z,17Z)/22:5(4Z,7Z,10Z,13Z,16Z)/0:0) => Coenzyme A + TG(20:4(8Z,11Z,14Z,17Z)/22:5(4Z,7Z,10Z,13Z,16Z)/24:0); catalysed by Diacylglycerol O-acyltransferase (Dgat1)

Linked pathways
Glycolysis via Dihydroxyacetone phosphate

Proteins
Glycerol-3-phosphate dehydrogenase [NAD(+)] (Gpd1l, D3ZAP9); Glycerol-3-phosphate acyltransferase 2, mitochondrial (Gpat2, D3ZI76); 1-acylglycerol-3-phosphate O-acyltransferase 1; Lipin 2; Diacylglycerol O-acyltransferase 1 (Dgat1, Q9ERM3)

Metabolites
Coenzyme A; DG(20:4(8Z,11Z,14Z,17Z)/22:5(4Z,7Z,10Z,13Z,16Z)/0:0); Dihydroxyacetone phosphate; Eicosatetraenoyl-CoA; Glycerol 3-phosphate; Hydrogen Ion; LPA(20:4(8Z,11Z,14Z,17Z)/0:0); NAD; NADH; Osbondoyl-CoA; PA(20:4(8Z,11Z,14Z,17Z)/22:5(4Z,7Z,10Z,13Z,16Z)); Phosphate; TG(20:4(8Z,11Z,14Z,17Z)/22:5(4Z,7Z,10Z,13Z,16Z)/24:0); Tetracosanoyl-CoA; Water